One subsystem of MAGs_co_5657 (ParkinsonLab/ChickenGIT_modeling), a genome-scale metabolic model of an organism or community that the file does not name: 6 reactions and 1 gene.

- H2O + Dodecanoyl-ACP => H+ + ACP + ddca in the cytosol. Dodecanoyl-[acyl-carrier-protein] hydrolase (EC 3.1.2.21), encoded by MAGs_co_5657_fna2_2592_766.
- H2O + Decanoyl-ACP => H+ + ACP + Decanoate in the cytosol. fatty-acyl-ACP hydrolase (EC 3.1.2.14), no gene assigned.
- H2O + Myristoyl-ACP => H+ + ACP + Myristic acid in the cytosol. fatty-acyl-ACP hydrolase (EC 3.1.2.14), no gene assigned.
- H2O + Octanoyl-ACP => H+ + ACP + octanoate in the cytosol. fatty-acyl-ACP hydrolase (EC 3.1.2.14), no gene assigned.
- H2O + Octadecanoyl-ACP => H+ + ACP + ocdca in the cytosol. fatty-acyl-ACP hydrolase (EC 3.1.2.14), no gene assigned.
- H2O + Stearoyl-[acyl-carrier protein] => H+ + ACP + ocdca in the cytosol. RXN-9548 (EC 3.1.2.14), no gene assigned.

Subsystem: mycobacterial sulfolipid biosynthesis